One subsystem of akk_GCF_023516715.1 (Zhangjyfree/fast-mic-manuscript), a genome-scale metabolic model of an organism or community that the file does not name: 15 reactions and 9 genes.

1. Acetyl-CoA:formate C-acetyltransferase, EC 2.3.1.54
   Pyruvate + CoA → Acetyl-CoA + Formate  (cytosol)
   Genes: NZ_JAMGSI010000001_1_340

2. (S)-malate:NAD+ oxidoreductase, EC 1.1.1.37
   NAD + L-Malate ⇌ H+ + NADH + Oxaloacetate  (cytosol)
   Genes: NZ_JAMGSI010000001_1_195

3. (R)-Methylmalonyl-CoA CoA-carbonylmutase, EC 5.4.99.2
   L-methylmalonyl-CoA ⇌ Succinyl-CoA  (cytosol)
   Genes: NZ_JAMGSI010000001_1_843

4. Propanoyl-CoA: succinate CoA-transferase, EC 2.8.3.27
   Succinate + Propionyl-CoA ⇌ Succinyl-CoA + Propionate  (cytosol)
   Genes: NZ_JAMGSI010000001_1_7

5. (S)-malate hydro-lyase (fumarate-forming), EC 4.2.1.2
   L-Malate ⇌ H2O + Fumarate  (cytosol)
   Genes: NZ_JAMGSI010000001_1_1168

6. fumarate reductase, EC 1.3.5.1
   Fumarate + Menaquinol 8 → Succinate + Menaquinone 8  (cytosol)
   Genes: NZ_JAMGSI010000002_1_191

7. fumarate reductase complex (i.e. FRD, involved in anaerobic respiration, repressed in aerobic respiration), EC 1.3.5.1
   Succinate + Ubiquinone-8 → Fumarate + Ubiquinol-8  (cytosol)
   Genes: NZ_JAMGSI010000002_1_191

8. fumarate reductase, EC 1.3.5.1
   Fumarate + 2-Demethylmenaquinol 8 → Succinate + 2-Demethylmenaquinone 8  (cytosol)
   Genes: NZ_JAMGSI010000002_1_191

9. Succinic dehydrogenase, EC 1.3.5.1
   Succinate + Ubiquinone-6 → Fumarate + Ubiquinol-6  (cytosol)
   Genes: NZ_JAMGSI010000002_1_191

10. fumarate reductase, EC 1.3.5.1
   Fumarate + Menaquinol6 → Succinate + Menaquinone6  (cytosol)
   Genes: NZ_JAMGSI010000002_1_191

11. succinate dehydrogenase (menaquinol 7:0 proton), EC 1.3.5.1
   Fumarate [cytosol] + mql7 [extracellular space] ⇌ Succinate [cytosol] + Menaquinone 7 [extracellular space]
   Genes: NZ_JAMGSI010000002_1_191

12. succinate dehydrogenase (methylmenaquinol 7: 0proton), EC 1.3.5.1
   Fumarate [cytosol] + methymenaquinol 7 [extracellular space] → Succinate [cytosol] + methylmenaquinone 7 [extracellular space]
   Genes: NZ_JAMGSI010000002_1_191

13. Methylmalonyl-CoA epimerase, EC 5.1.99.1
   L-methylmalonyl-CoA ⇌ D-methylmalonyl-CoA  (cytosol)

14. propanoyl-CoA:formate C-propanoyltransferase, EC 2.3.1.-, 2.3.1.54
   CoA + 2-Oxobutyrate → Formate + Propionyl-CoA  (cytosol)
   Genes: NZ_JAMGSI010000001_1_340

15. methylmalonyl-CoA carboxy-lyase, EC 4.1.1.9
   H+ + L-methylmalonyl-CoA → CO2 + Propionyl-CoA  (cytosol)
   Genes: (NZ_JAMGSI010000001_1_13 and NZ_JAMGSI010000001_1_9) or NZ_JAMGSI010000001_1_63

Subsystem: (S)-lactate fermentation to propanoate, acetate and hydrogen